# Histidine metabolism - Mycobacterium canettii CIPT 140010059
KEGG pathway mce00340
Organism: Mycobacterium canettii CIPT 140010059 (Prokaryotes > Bacteria > Actinomycetota > Mycobacterium)
Projected from a reference pathway through KEGG orthologs, so not all of it need apply to this organism.
Only part of this genome's gene assignments is listed here.
Class: Metabolism > Amino acid metabolism

Histidine biosynthesis, PRPP => histidine (module M00026, complete in this genome):
(1) 5-Phospho-alpha-D-ribose 1-diphosphate <=> 1-(5-Phospho-D-ribosyl)-ATP. 1-(5-Phospho-D-ribosyl)-ATP + Diphosphate <=> ATP + 5-Phospho-alpha-D-ribose 1-diphosphate (R01071, EC 2.4.2.17). Catalysed by ATP phosphoribosyltransferase: hisG (MCAN_21451).
(2) 1-(5-Phospho-D-ribosyl)-ATP => Phosphoribosyl-AMP. 1-(5-Phospho-D-ribosyl)-ATP + H2O <=> Phosphoribosyl-AMP + Diphosphate (R04035, EC 3.6.1.31). Catalysed by phosphoribosyl-ATP pyrophosphohydrolase: hisE (MCAN_21461).
(3) Phosphoribosyl-AMP => 5-(5-Phospho-D-ribosylaminoformimino)-1-(5-phosphoribosyl)-imidazole-4-carboxamide. Phosphoribosyl-AMP + H2O <=> 5-(5-Phospho-D-ribosylaminoformimino)-1-(5-phosphoribosyl)-imidazole-4-carboxamide (R04037, EC 3.5.4.19). Catalysed by phosphoribosyl-AMP cyclohydrolase: hisI (MCAN_16141).
(4) 5-(5-Phospho-D-ribosylaminoformimino)-1-(5-phosphoribosyl)-imidazole-4-carboxamide <=> N-(5'-Phospho-D-1'-ribulosylformimino)-5-amino-1-(5''-phospho-D-ribosyl)-4-imidazolecarboxamide (R04640, EC 5.3.1.16). Catalysed by phosphoribosyl isomerase A: hisA (MCAN_16111).
(5) N-(5'-Phospho-D-1'-ribulosylformimino)-5-amino-1-(5''-phospho-D-ribosyl)-4-imidazolecarboxamide => D-erythro-1-(Imidazol-4-yl)glycerol 3-phosphate. N-(5'-Phospho-D-1'-ribulosylformimino)-5-amino-1-(5''-phospho-D-ribosyl)-4-imidazolecarboxamide + L-Glutamine <=> D-erythro-1-(Imidazol-4-yl)glycerol 3-phosphate + 1-(5'-Phosphoribosyl)-5-amino-4-imidazolecarboxamide + L-Glutamate (R04558, EC 4.3.2.10). Catalysed by imidazole glycerol-phosphate synthase subunit HisF: hisF (MCAN_16131); imidazole glycerol-phosphate synthase subunit HisH: hisH (MCAN_16101).
(6) D-erythro-1-(Imidazol-4-yl)glycerol 3-phosphate => 3-(Imidazol-4-yl)-2-oxopropyl phosphate. D-erythro-1-(Imidazol-4-yl)glycerol 3-phosphate <=> 3-(Imidazol-4-yl)-2-oxopropyl phosphate + H2O (R03457, EC 4.2.1.19). Catalysed by imidazoleglycerol-phosphate dehydratase: hisB (MCAN_16091).
(7) 3-(Imidazol-4-yl)-2-oxopropyl phosphate <=> L-Histidinol phosphate. L-Histidinol phosphate + 2-Oxoglutarate <=> 3-(Imidazol-4-yl)-2-oxopropyl phosphate + L-Glutamate (R03243, EC 2.6.1.9). Catalysed by histidinol-phosphate aminotransferase: hisC1 (MCAN_16081), cobC (MCAN_22541), hisC2 (MCAN_37921).
(8) L-Histidinol phosphate => L-Histidinol. L-Histidinol phosphate + H2O <=> L-Histidinol + Orthophosphate (R03013, EC 3.1.3.15). Catalysed by histidinol-phosphatase: MCAN_31511.
(9) L-Histidinol => L-Histidinal. L-Histidinol + NAD+ <=> L-Histidinal + NADH + H+ (R03012, EC 1.1.1.23). Catalysed by histidinol dehydrogenase: hisD (MCAN_16071).
(10) L-Histidinal => L-Histidine. L-Histidinal + H2O + NAD+ <=> L-Histidine + NADH + H+ (R01163, EC 1.1.1.23). Catalysed by histidinol dehydrogenase: hisD.

Ergothioneine biosynthesis, bacteria, histidine => ergothioneine (module M01062, complete in this genome):
(1) L-Glutamate + L-Cysteine => gamma-L-Glutamyl-L-cysteine. ATP + L-Glutamate + L-Cysteine <=> ADP + Orthophosphate + gamma-L-Glutamyl-L-cysteine (R00894, EC 6.3.2.2). Catalysed by glutamate---cysteine ligase: gshA (MCAN_37251).
(2) New starting compound: L-Histidine => Hercynine. L-Histidine + 3 S-Adenosyl-L-methionine + H+ <=> Hercynine + 3 S-Adenosyl-L-homocysteine (R01169, EC 2.1.1.44). Catalysed by L-histidine Nalpha-methyltransferase: MCAN_37221.
(3) gamma-L-Glutamyl-L-cysteine + Hercynine => gamma-L-Glutamyl-S-(hercyn-2-yl)-L-cysteine S-oxide. Hercynine + gamma-L-Glutamyl-L-cysteine + Oxygen <=> gamma-L-Glutamyl-S-(hercyn-2-yl)-L-cysteine S-oxide + H2O (R11013, EC 1.14.99.50). Catalysed by gamma-glutamyl hercynylcysteine S-oxide synthase: MCAN_37241.
(4) gamma-L-Glutamyl-S-(hercyn-2-yl)-L-cysteine S-oxide => S-(Hercyn-2-yl)-L-cysteine S-oxide. gamma-L-Glutamyl-S-(hercyn-2-yl)-L-cysteine S-oxide + H2O <=> S-(Hercyn-2-yl)-L-cysteine S-oxide + L-Glutamate (R11021, EC 3.5.1.118). Catalysed by gamma-glutamyl hercynylcysteine S-oxide hydrolase: MCAN_37231.
(5) S-(Hercyn-2-yl)-L-cysteine S-oxide => Ergothioneine. S-(Hercyn-2-yl)-L-cysteine S-oxide + Reduced acceptor <=> Ergothioneine + Pyruvate + Ammonia + Acceptor (R11023, EC 4.4.1.36). Catalysed by hercynylcysteine S-oxide lyase: MCAN_37211.

Further reactions:
Imidazole-4-acetaldehyde => Imidazole-4-acetate. Imidazole-4-acetaldehyde + NAD+ + H2O <=> Imidazole-4-acetate + NADH + H+ (R04065, EC 1.2.1.3). Catalysed by aldehyde dehydrogenase (NAD+): MCAN_01501, MCAN_02291, aldA (MCAN_07721).
N-Methylhistamine => Methylimidazole acetaldehyde. N-Methylhistamine + H2O + Oxygen <=> Methylimidazole acetaldehyde + Ammonia + Hydrogen peroxide (R04674, EC 1.4.3.4). Catalysed by monoamine oxidase: aofH (MCAN_31851).

Modules complete in this genome:
Histidine biosynthesis, PRPP => histidine (M00026)
Ergothioneine biosynthesis, bacteria, histidine => ergothioneine (M01062)
